One subsystem of AGORA 1.03 Clostridium botulinum Bf, a genome-scale metabolic model of Clostridium botulinum Bf: 3 reactions and 2 genes.

reaction | equation | compartment | EC | gene rule | PMID
6, 7-Dihydropteridine Reductase | 6,7-dihydrobiopterin + H+ + NADH -> NAD+ + 5,6,7,8-tetrahydrobiopterin | cytosol | 1.5.1.34 | g.1519.peg.2354 | -
GTP Cyclohydrolase I | GTP + H2O -> 7,8-dihydroneopterin 3-triphosphate(4-) + Formate + H+ | cytosol | 3.5.4.16 | 445336.4.peg.1253 | -
NADPH:6, 7-Dihydropteridine Oxidoreductase Ec:1.5.1.34 | 6,7-dihydrobiopterin + H+ + NADPH -> NADP+ + 5,6,7,8-tetrahydrobiopterin | cytosol | - | g.1519.peg.2354 | -

Subsystem: Tetrahydrobiopterin metabolism